lane121s003964_megahit (franciscozorrilla/soil_auxo): Murein Biosynthesis
Organism: an organism or community that the file does not name
12 reactions and 5 genes.
The model file names no subsystems; reactions are grouped by the subsystem or pathway that their identifiers have in BiGG, VMH, KEGG or MetaCyc, so a group may be only a fragment of its pathway.

1. Murein D,D-carboxypeptidase (murein5p3p) (periplasm), EC 3.4.16.4
   H2O + Two linked disacharide pentapeptide and tripeptide murein units (uncrosslinked, middle of chain) => D-Alanine + Two linked disacharide tetrapeptide and tripeptide murein units (uncrosslinked, middle of chain)  (periplasm)
   Genes: k141_59_flag_0_multi_321_9768_len_331806_73

2. Murein L,D-carboxypeptidase (murein4p3p) (periplasm), EC 3.4.17.13
   H2O + Two linked disacharide tetrapeptide and tripeptide murein units (uncrosslinked, middle of chain) => D-Alanine + Two linked disacharide tripeptide murein units (uncrosslinked, middle of chain)  (periplasm)

3. Murein polymerizing transglycosylase
   2 Undecaprenyl-diphospho-N-acetylmuramoyl-(N-acetylglucosamine)-L-ala-D-glu-meso-2,6-diaminopimeloyl-D-ala-D-ala [cytosol] => 2 H+ [cytosol] + Two linked disacharide pentapeptide murein units (uncrosslinked, middle of chain) [periplasm] + 2 Undecaprenyl diphosphate [cytosol]
   Genes: k141_37_flag_0_multi_311_3333_len_968611_593 or k141_73_flag_0_multi_308_3876_len_1381611_1181 or k141_77_flag_1_multi_352_9859_len_598219_148

4. Murein crosslinking transpeptidase 1A:(A2pm->D-ala) (periplasm)
   Two linked disacharide pentapeptide murein units (uncrosslinked, middle of chain) => D-Alanine + Two disacharide linked murein units, pentapeptide crosslinked tetrapeptide (A2pm->D-ala) (middle of chain)  (periplasm)
   Genes: k141_77_flag_1_multi_352_9859_len_598219_239

5. Murein D,D-carboxypeptidase (murein5px4p) (periplasm), EC 3.4.16.4
   H2O + Two disacharide linked murein units, pentapeptide crosslinked tetrapeptide (A2pm->D-ala) (middle of chain) => D-Alanine + Two disacharide linked murein units, tetrapeptide corsslinked tetrapeptide (A2pm->D-ala) (middle of chain)  (periplasm)
   Genes: k141_59_flag_0_multi_321_9768_len_331806_73

6. Murein crosslinking transpeptidase 1B:(A2pm->A2pm) (periplasm)
   Two linked disacharide pentapeptide murein units (uncrosslinked, middle of chain) => D-Alanyl-D-alanine + Two disacharide linked murein units, pentapeptide corsslinked tripeptide (A2pm->A2pm) (middle of chain)  (periplasm)
   Genes: k141_77_flag_1_multi_352_9859_len_598219_239

7. Murein D,D-carboxypeptidase (murein5p5p) (periplasm), EC 3.4.16.4
   H2O + Two linked disacharide pentapeptide murein units (uncrosslinked, middle of chain) => D-Alanine + Two linked disacharide pentapeptide and tetrapeptide murein units (uncrosslinked, middle of chain)  (periplasm)
   Genes: k141_59_flag_0_multi_321_9768_len_331806_73

8. Murein D,D-carboxypeptidase (murein5p4p) (periplasm), EC 3.4.16.4
   H2O + Two linked disacharide pentapeptide and tetrapeptide murein units (uncrosslinked, middle of chain) => D-Alanine + Two linked disacharide tetrapeptide murein units (uncrosslinked, middle of chain)  (periplasm)
   Genes: k141_59_flag_0_multi_321_9768_len_331806_73

9. Murein L,D-carboxypeptidase (murein4p4p) (periplasm), EC 3.4.17.13
   H2O + Two linked disacharide tetrapeptide murein units (uncrosslinked, middle of chain) => D-Alanine + Two linked disacharide tetrapeptide and tripeptide murein units (uncrosslinked, middle of chain)  (periplasm)

10. Murein polymerizing transglycosylase 2 (three linked units)
   Two linked disacharide pentapeptide murein units (uncrosslinked, middle of chain) [periplasm] + Undecaprenyl-diphospho-N-acetylmuramoyl-(N-acetylglucosamine)-L-ala-D-glu-meso-2,6-diaminopimeloyl-D-ala-D-ala [cytosol] => H+ [cytosol] + Three linked disacharide pentapeptide murein units (uncrosslinked, middle of chain) [periplasm] + Undecaprenyl diphosphate [cytosol]
   Genes: k141_73_flag_0_multi_308_3876_len_1381611_1181

11. Murein crosslinking transpeptidase 1A:(A2pm->D-ala) (periplasm)
   Three linked disacharide pentapeptide murein units (uncrosslinked, middle of chain) => 2 D-Alanine + Three disacharide linked murein units (pentapeptide crosslinked tetrapeptide (A2pm->D-ala) tetrapeptide corsslinked tetrapeptide (A2pm->D-ala)) (middle of chain)  (periplasm)
   Genes: k141_77_flag_1_multi_352_9859_len_598219_239

12. Murein D,D-carboxypeptidase (murein5px4px4p) (periplasm), EC 3.4.16.4
   H2O + Three disacharide linked murein units (pentapeptide crosslinked tetrapeptide (A2pm->D-ala) tetrapeptide corsslinked tetrapeptide (A2pm->D-ala)) (middle of chain) => D-Alanine + Three disacharide linked murein units (tetrapeptide crosslinked tetrapeptide (A2pm->D-ala) & tetrapeptide corsslinked tetrapeptide (A2pm->D-ala)) (middle of chain)  (periplasm)
   Genes: k141_59_flag_0_multi_321_9768_len_331806_73